Pathway: Porphyrin metabolism - Candidatus Saccharibacteria bacterium GW2011_GWC2_44_17
KEGG pathway sbag00860
Organism: Candidatus Saccharibacteria bacterium GW2011_GWC2_44_17 (Prokaryotes > Bacteria > Bacteria incertae sedis > unclassified Saccharibacteria)
Genes are placed on KEGG's reference pathway by orthology. The organism may not use every step.
Only part of this genome's gene assignments is listed here.
Class: Metabolism > Metabolism of cofactors and vitamins

Porphyrins are a group of chemical compounds with the backbone ring structure consisting of four linked pyrrole units. Metal complexes of porphyrins, as well as those of corrinoids with the one-carbon shorter ring structure, play important biological roles. They include iron-containing heme, magnesium-containing chlorophyll, nickel-containing coenzyme F430 and cobalt-containing cobamide (such as vitamin B12 coenzyme) as shown in this map.

Reactions:
  L-Glutamate => L-Glutamyl-tRNA(Glu). tRNA(Glu) + L-Glutamate + ATP <=> L-Glutamyl-tRNA(Glu) + Diphosphate + AMP (R05578, EC 6.1.1.17). Catalysed by glutamyl-tRNA synthetase: gltX (UW38_C0001G0011).
